GCA_000024265.1 (dienerlab/2026_strain_course): 6-hydroxymethyl-dihydropterin diphosphate biosynthesis I
Organism: an organism or community that the file does not name
5 reactions and 1 gene.

1. GTP 7,8-8,9-dihydrolase, EC 3.5.4.16
   H2O + GTP → 2 H+ + Formate + 7,8-Dihydroneopterin 3'-triphosphate  (cytosol)
   Genes: CP001726_1_123

2. formamidopyrimidine nucleoside triphosphate amidohydrolase, EC 3.5.4.16
   H2O + Formamidopyrimidine nucleoside triphosphate ⇌ H+ + Formate + 2,5-Diaminopyrimidine nucleoside triphosphate  (cytosol)
   Genes: CP001726_1_123

3. 2,5-Diaminopyrimidine nucleoside triphosphate mutase, EC 3.5.4.16
   2,5-Diaminopyrimidine nucleoside triphosphate ⇌ 2,5-Diamino-6-(5'-triphosphoryl-3',4'-trihydroxy-2'-oxopentyl)- amino-4-oxopyrimidine  (cytosol)
   Genes: CP001726_1_123

4. 2-Amino-4-hydroxy-6-(erythro-1,2,3-trihydroxypropyl) dihydropteridine triphosphate hydrolase, EC 3.5.4.16
   2,5-Diamino-6-(5'-triphosphoryl-3',4'-trihydroxy-2'-oxopentyl)- amino-4-oxopyrimidine → H2O + 7,8-Dihydroneopterin 3'-triphosphate  (cytosol)
   Genes: CP001726_1_123

5. GTP 8,9-hydrolase, EC 3.5.4.16
   H2O + GTP → H+ + Formamidopyrimidine nucleoside triphosphate  (cytosol)
   Genes: CP001726_1_123